One subsystem of AGORA2 Salmonella enterica subsp enterica serovar Enteritidis str CDC 2010K 1444, a genome-scale metabolic model of Salmonella enterica subsp enterica serovar Enteritidis str CDC 2010K 1444, version 2.01: 11 reactions and 21 genes.

1. 3-deoxy-D-arabino-heptulosonate 7-phosphate synthetase, EC 4.1.2.15
   D-Erythrose 4-phosphate + Water + Phosphoenolpyruvate => 2-Dehydro-3-deoxy-D-arabino-heptonate 7-phosphate + hydrogenphosphate  (cytosol)
   Genes: unknown gene and (SEEE1444_RS32355 or SEEE1444_RS31735 or SEEE1444_RS35405) and unknown gene

2. 3-dehydroquinate synthase, EC 4.2.3.4
   2-Dehydro-3-deoxy-D-arabino-heptonate 7-phosphate => 3-Dehydroquinate + hydrogenphosphate  (cytosol)
   Genes: SEEE1444_RS39490

3. 3-dehydroquinate dehydratase, irreversible, EC 4.2.1.10
   3-Dehydroquinate => 3-Dehydroshikimate + Water  (cytosol)
   Genes: SEEE1444_RS35355

4. shikimate dehydrogenase, EC 1.1.1.25
   3-Dehydroshikimate + proton + Nicotinamide adenine dinucleotide phosphate - reduced <=> Nicotinamide adenine dinucleotide phosphate + Shikimate  (cytosol)
   Genes: SEEE1444_RS42960 or SEEE1444_RS35350 or SEEE1444_RS38290

5. shikimate kinase, EC 2.7.1.71
   ATP + Shikimate => ADP + proton + Shikimate 5-phosphate  (cytosol)
   Genes: 886716.3.1240_3.peg or 886716.3.3289_1.peg

6. 3-phosphoshikimate 1-carboxyvinyltransferase, EC 2.5.1.19
   Phosphoenolpyruvate + Shikimate 5-phosphate <=> 5-O-(1-Carboxyvinyl)-3-phosphoshikimate + hydrogenphosphate  (cytosol)
   Genes: 886716.3.3516_6.peg

7. chorismate synthase, EC 4.2.3.5
   5-O-(1-Carboxyvinyl)-3-phosphoshikimate => chorismate + hydrogenphosphate  (cytosol)
   Genes: 886716.3.202.peg

8. chorismate mutase, EC 5.4.99.5
   chorismate => Prephenate  (cytosol)
   Genes: 886716.3.1606_10_13.peg or 886716.3.1608_10_23.peg

9. L-arogenate:2-oxoglutarate aminotransferase, EC 2.6.1.57
   L-Arogenate + Oxaloacetate <=> L-aspartate + Prephenate  (cytosol)
   Genes: 886716.3.1717_21.peg or 886716.3.2140_21.peg or 886716.3.2184_21.peg or 886716.3.2735_20.peg or 886716.3.3536_21.peg or 886716.3.499_21.peg or 886716.3.881_16.peg

10. prephenate dehydratase, EC 4.2.1.51
   proton + Prephenate => Carbon dioxide + Water + keto-phenylpyruvate  (cytosol)
   Genes: 886716.3.1606_10_13.peg

11. Phenylalanine Transaminase, EC 2.6.1.1, 2.6.1.42, 2.6.1.5, 2.6.1.57, 2.6.1.58, 2.6.1.9
   2-Oxoglutarate + L-phenylalanine <=> L-glutamate + keto-phenylpyruvate  (cytosol)
   Genes: 886716.3.1717_21.peg or 886716.3.2140_21.peg or 886716.3.2184_21.peg or 886716.3.2735_20.peg or 886716.3.3536_21.peg or 886716.3.499_21.peg or 886716.3.881_16.peg

Subsystem: Phenylalanine metabolism